One subsystem of 91891.57 (emmamglass/PATHGENN), a genome-scale metabolic model of Legionella pneumophila subsp. pneumophila: 11 reactions and 22 genes.
The model file names no subsystems; reactions are grouped by the subsystem or pathway that their identifiers have in BiGG, VMH, KEGG or MetaCyc, so a group may be only a fragment of its pathway.
Gene identifiers with a prefix, such as hya:HY04AAS1_1631, appear to be sequence matches in KEGG and can belong to other species.

1. primary_alcohol:NAD+ oxidoreductase, EC 1.1.1.1, 1.1.1.71
   1-Alcohol + NAD ⇌ RCHO + NADH + H+  (cytosol)
   Genes: hya:HY04AAS1_1631 or ret:RHE_CH02884 or rpc:RPC_2107 or reh:H16_B1699 or lph:LPV_2819

2. Aldehyde:NAD+ oxidoreductase, EC 1.2.1.3, 1.2.1.5
   H2O + NAD + RCHO ⇌ Fatty acid + NADH + 2 H+  (cytosol)
   Genes: bxe:Bxe_A0172 or lph:LPV_1464

3. Acetyl-Coa C-Acyltransferase, Putative / 3-Ketoacyl-Coa Thiolase, Putative, EC 2.3.1.9
   2 Acetyl-CoA ⇌ Acetoacetyl-CoA + CoA  (cytosol)
   Genes: loki:Lokiarch_03260 or lpn:lpg1825 or lpp:lpp1555

4. Long-Chain-3-Hydroxyacyl-Coa Dehydrogenase, EC 1.1.1.211, 1.1.1.35
   NAD + (S)-3-Hydroxybutyryl-CoA ⇌ NADH + H+ + Acetoacetyl-CoA  (cytosol)
   Genes: lpp:lpp1554 or lph:LPV_1465

5. Butanoyl-CoA:oxygen 2-oxidoreductase, EC 1.3.3.6, 1.3.8.1, 1.3.99.-
   FAD + Butyryl-CoA ⇌ Crotonyl-CoA + FADH2  (cytosol)
   Genes: fnu:FN1424 or lph:LPV_0388 or lpp:lpp1691 or dgi:Desgi_4674 or lpp:lpp0931 or lpo:LPO_0880

6. Probable Enoyl-Coa Hydratase/Isomerase, EC 4.2.1.-, 4.2.1.17, 4.2.1.55
   Crotonyl-CoA + H2O ⇌ (S)-3-Hydroxybutyryl-CoA  (cytosol)
   Genes: lpp:lpp1554 or dex:HWD60_13890 or lph:LPV_1002 or lph:LPV_1003

7. (S)-3-Hydroxybutanoyl-CoA 3-epimerase, EC 5.1.2.3
   (S)-3-Hydroxybutyryl-CoA ⇌ (R)-3-Hydroxybutanoyl-CoA  (cytosol)
   Genes: lpp:lpp1554

8. Glutaryl-CoA:(acceptor) 2,3-oxidoreductase (decarboxylating), EC 1.3.99.7
   FAD + H+ + Glutaryl-CoA ⇌ CO2 + Crotonyl-CoA + FADH2  (cytosol)
   Genes: lpn:lpg2580

9. Lauroyl-CoA:(acceptor) 2,3-oxidoreductase, EC 1.3.3.6, 1.3.99.-, 1.3.99.13
   FADH2 + (2E)-Dodecenoyl-CoA → FAD + Lauroyl-CoA  (cytosol)
   Genes: lph:LPV_0388 or lpp:lpp1691 or dgi:Desgi_4674 or lpo:LPO_0880

10. Octanoyl-CoA:oxygen 2-oxidoreductase, EC 1.3.3.6, 1.3.99.-, 1.3.99.13
   FADH2 + (2E)-Octenoyl-CoA → FAD + Octanoyl-CoA  (cytosol)
   Genes: lph:LPV_0388 or lpp:lpp1691 or dgi:Desgi_4674 or lpo:LPO_0880

11. Decanoyl-CoA:(acceptor) 2,3-oxidoreductase, EC 1.3.3.6, 1.3.99.-, 1.3.99.13
   FADH2 + (2E)-Decenoyl-CoA → FAD + Decanoyl-CoA  (cytosol)
   Genes: lph:LPV_0388 or lpp:lpp1691 or dgi:Desgi_4674 or lpo:LPO_0880

Genes: hya:HY04AAS1_1631, ret:RHE_CH02884, rpc:RPC_2107, reh:H16_B1699, lph:LPV_2819, loki:Lokiarch_03260, lpn:lpg1825, lpp:lpp1555, lpp:lpp1554, lph:LPV_1465, dex:HWD60_13890, lph:LPV_1002, lph:LPV_1003, fnu:FN1424, lph:LPV_0388, lpp:lpp1691, dgi:Desgi_4674, lpp:lpp0931, lpo:LPO_0880, bxe:Bxe_A0172, lph:LPV_1464, lpn:lpg2580

Subsystem: Fatty Acid Degradation